Propanoate metabolism - Gluconacetobacter diazotrophicus PA1 5 (JGI)
KEGG pathway gdj00640
Organism: Gluconacetobacter diazotrophicus PA1 5 (JGI) (Prokaryotes > Bacteria > Alphaproteobacteria > Gluconacetobacter)
Projected from a reference pathway through KEGG orthologs, so not all of it need apply to this organism.
Class: Metabolism > Carbohydrate metabolism

Reactions:
3-Oxopropanoate => Acetyl-CoA. 3-Oxopropanoate + CoA + NAD+ <=> Acetyl-CoA + CO2 + NADH + H+ (R00705, EC 1.2.1.18, 1.2.1.27). Catalysed by malonate-semialdehyde dehydrogenase (acetylating) / methylmalonate-semialdehyde dehydrogenase: Gdia_2416.
3-Oxopropanoate => Acetyl-CoA. 3-Oxopropanoate + CoA + NADP+ <=> Acetyl-CoA + CO2 + NADPH + H+ (R00706, EC 1.2.1.18). Catalysed by malonate-semialdehyde dehydrogenase (acetylating) / methylmalonate-semialdehyde dehydrogenase: Gdia_2416.
(Z)-But-2-ene-1,2,3-tricarboxylate <=> (2S,3R)-3-Hydroxybutane-1,2,3-tricarboxylate. (2S,3R)-3-Hydroxybutane-1,2,3-tricarboxylate <=> (Z)-But-2-ene-1,2,3-tricarboxylate + H2O (R04425, EC 4.2.1.99). Catalysed by aconitate hydratase A / 2-methylisocitrate dehydratase: Gdia_2060.
(2S,3R)-3-Hydroxybutane-1,2,3-tricarboxylate <=> Succinate. (2S,3R)-3-Hydroxybutane-1,2,3-tricarboxylate <=> Pyruvate + Succinate (R00409, EC 4.1.3.30). Catalysed by isocitrate/methylisocitrate lyase: Gdia_0698.
Propanoyl-CoA <=> Propionyladenylate. Propionyladenylate + CoA <=> AMP + Propanoyl-CoA (R00926, EC 6.2.1.1, 6.2.1.17). Catalysed by acetyl-CoA synthetase: Gdia_0695; propionyl-CoA synthetase: Gdia_2626.
Propionyladenylate <=> Propanoate. ATP + Propanoate <=> Diphosphate + Propionyladenylate (R01354, EC 6.2.1.1, 6.2.1.17). Catalysed by acetyl-CoA synthetase: Gdia_0695; propionyl-CoA synthetase: Gdia_2626.
Enzyme N6-(dihydrolipoyl)lysine => Enzyme N6-(lipoyl)lysine. Enzyme N6-(dihydrolipoyl)lysine + NAD+ <=> Enzyme N6-(lipoyl)lysine + NADH + H+ (R07618, EC 1.8.1.4). Catalysed by dihydrolipoyl dehydrogenase: Gdia_0164, Gdia_2120.
Propanoate <=> Propanoyl phosphate. ATP + Propanoate <=> ADP + Propanoyl phosphate (R01353, EC 2.7.2.1). Catalysed by acetate kinase: Gdia_1823.
Propenoyl-CoA => Propanoyl-CoA. Propanoyl-CoA + NADP+ <=> Propenoyl-CoA + NADPH + H+ (R00919, EC 1.3.1.-). Catalysed by acrylyl-CoA reductase (NADPH): Gdia_0728, Gdia_1675, Gdia_2229.
3-Oxopropanoate <=> beta-Alanine. L-Alanine + 3-Oxopropanoate <=> Pyruvate + beta-Alanine (R00907, EC 2.6.1.18). Catalysed by beta-alanine--pyruvate transaminase: Gdia_0229.
beta-Alanine <=> 3-Oxopropanoate. beta-Alanine + 2-Oxoglutarate <=> 3-Oxopropanoate + L-Glutamate (R00908, EC 2.6.1.19). Catalysed by 4-aminobutyrate aminotransferase / (S)-3-amino-2-methylpropionate transaminase / 5-aminovalerate transaminase: Gdia_2341.
Acetyl-CoA => Malonyl-CoA. ATP + Acetyl-CoA + HCO3- <=> ADP + Orthophosphate + Malonyl-CoA (R00742, EC 6.4.1.2). Catalysed by acetyl-CoA carboxylase, biotin carboxylase subunit: Gdia_2052, Gdia_2270; acetyl-CoA carboxylase carboxyl transferase subunit alpha: Gdia_0400; acetyl-CoA carboxylase carboxyl transferase subunit beta: Gdia_1964; acetyl-CoA carboxylase biotin carboxyl carrier protein: Gdia_2053, Gdia_2269, Gdia_2271.
(S)-Methylmalonate semialdehyde => Propanoyl-CoA. (S)-Methylmalonate semialdehyde + CoA + NAD+ <=> Propanoyl-CoA + CO2 + NADH + H+ (R00935, EC 1.2.1.27). Catalysed by malonate-semialdehyde dehydrogenase (acetylating) / methylmalonate-semialdehyde dehydrogenase: Gdia_2416.
Succinate <=> Succinyl-CoA. ATP + Succinate + CoA <=> ADP + Orthophosphate + Succinyl-CoA (R00405, EC 6.2.1.5). Catalysed by succinyl-CoA synthetase alpha subunit: Gdia_3397; succinyl-CoA synthetase beta subunit: Gdia_3398.
